Butanoate metabolism in an organism or community that the file does not name
Subsystem of microbacterium_CSC_031_model annotated_curated (pnnl-predictive-phenomics/concerto), a genome-scale metabolic model of an organism or community that the file does not name. It holds 10 reactions.
The model file names no subsystems; reactions are grouped by the subsystem or pathway that their identifiers have in BiGG, VMH, KEGG or MetaCyc, so a group may be only a fragment of its pathway.

- (R)-3-Hydroxybutanoate [C_c] + NAD+ [C_c] <=> Acetoacetate [C_c] + H+ [cytosol] + NADH [C_c]. 3-HYDROXYBUTYRATE-DEHYDROGENASE-RXN (EC 1.1.1.30), no gene assigned.
- Butanoyl-CoA [C_c] + H+ [cytosol] + NADPH [cytosol] => Butanal [C_c] + CoA [C_c] + NADP+ [cytosol]. R_BNOCA, no gene assigned.
- CO2 [C_c] + H2O [cytosol] <=> H+ [cytosol] + Bicarbonate [cytosol]. HCO3 equilibration reaction (EC 4.2.1.1), no gene assigned.
- Hydroxymethylglutaryl CoA => Acetoacetate + Acetyl-CoA in the C_c. R_HMGL_2, no gene assigned.
- 4 H+ [cytosol] + Vinylacetyl-CoA [C_c] <=> Crotonyl-CoA [C_c]. R_VACOAI_2, no gene assigned.
- R Acetoin [C_c] + NAD+ [C_c] => Diacetyl [C_c] + H+ [cytosol] + NADH [C_c]. Acetoin dehydrogenase (EC 1.1.1.303), no gene assigned.
- Diacetyl [C_c] + H+ [cytosol] + NADH [C_c] => R Acetoin [C_c] + NAD+ [C_c]. R_ACTD_1, no gene assigned.
- R Acetoin [C_c] + NADP+ [cytosol] => Diacetyl [C_c] + H+ [cytosol] + NADPH [cytosol]. Acetoin dehydrogenase, no gene assigned.
- Diacetyl [C_c] + H+ [cytosol] + NADH [C_c] => S-acetoin [C_c] + NAD+ [C_c]. R_SAOR, no gene assigned.
- R Acetoin <=> S-acetoin in the C_c. R_ARSR, no gene assigned.